Pathway: Sulfur relay system - Neisseria meningitidis FAM18 (serogroup C)
KEGG pathway nmc04122
Organism: Neisseria meningitidis FAM18 (serogroup C) (Prokaryotes > Bacteria > Betaproteobacteria > Neisseria)
Projected from a reference pathway through KEGG orthologs, so not all of it need apply to this organism.
Class: Genetic Information Processing > Folding, sorting and degradation

Ubiquitin and ubiquitin-like proteins (Ubls) are signalling messengers that control many cellular functions, such as cell proliferation, apoptosis, and DNA repair. It is suggested that Ub-protein modification evolved from prokaryotic sulfurtransfer systems. Molybdenum cofactor (Moco) and thiamin are sulfur-containing cofactors whose biosynthesis includes a key sulfur transfer step that uses unique sulfur carrier proteins, MoaD and ThiS. Ubiquitin, MoaD, and ThiS are all structurally related proteins whose C-termini are activated through adenylation by homologous E1-like enzymes. s2T biosynthesis may share similar chemistry with Moco and thiamin synthesis. In Saccharomyces cerevisiae, Urm1 and Uba4 function as part of a ubl protein conjugation system, though they have sequence homology to bacterial sulfur-transfer enzymes and the ability to function in sulfur transfer.

[Interactions and regulation (reference wiring, genes placed by orthology)]
* NMC1315 [iscS] activates NMC0631 [tusA].
* NMC1315 [iscS] activates thiF.

[Genes]
* trmU (NMC1473): tRNA (5-methylaminomethyl-2-thiouridylate)-methyltransferase [K00566; EC 2.8.1.13]
* NMC2051: sulfur carrier protein [K03154]
* NMC0631: hypothetical protein [K04085; EC 2.8.1.-]
* NMC1315: NifS-like aminotranfserase [K04487; EC 2.8.1.7]
* thiF (NMC2043): molybdopterin-synthase adenylyltransferase [K21029; EC 2.7.7.80]
